One subsystem of AGORA2 Enterococcus faecium 9930238 2, a genome-scale metabolic model of Enterococcus faecium 9930238 2, version 2.01: 7 reactions and 3 genes.

1. arabinotriose arabinosidase, EC 3.2.1.55
   Arabinotriose + 2 H2O => 3 L-arabinose  (extracellular space)
   Genes: SGY_RS06815 or SGY_RS06790

2. a-galactosidase (melibiose), EC 3.2.1.22
   H2O + Melibiose => D-Galactose + D-glucose  (cytosol)
   Genes: SGY_RS10655

3. a-galactosidase (stachyose), EC 3.2.1.22
   H2O + Stachyose <=> D-Galactose + Raffinose  (cytosol)
   Genes: SGY_RS10655

4. Raffinose galactohydrolase, EC 3.2.1.22
   H2O + Raffinose => D-Galactose + Sucrose  (cytosol)
   Genes: SGY_RS10655

5. Beta-2-1 fructan degradation, extracellular, EC 3.2.1.65
   2 H2O + Kestose (2 fru, 1 glc inulin-type fructo-oligosaccharide) => 2 D-Fructose + D-glucose  (extracellular space)

6. Beta-2-1 fructan degradation, extracellular, EC 3.2.1.65
   4 H2O + Kestopentaose (4 fru, 1 glc inulin-type fructo-oligosaccharide) => 4 D-Fructose + D-glucose  (extracellular space)

7. Beta-2-1 fructan degradation, extracellular, EC 3.2.1.65
   3 H2O + Kestotetraose (3 fru, 1 glc inulin-type fructo-oligosaccharide) => 3 D-Fructose + D-glucose  (extracellular space)

Genes: SGY_RS06815, SGY_RS06790, SGY_RS10655

Subsystem: Plant polysaccharide degradation